One subsystem of AGORA2 Enterococcus faecium HF50106, a genome-scale metabolic model of Enterococcus faecium HF50106, version 2.01: 9 reactions and 9 genes.

reaction | equation | compartment | EC | gene rule | PMID
D-Fructose 1-Phosphate D-Glyceraldehyde-3-Phosphate-Lyase | D-Fructose 1-phosphate ⇌ Dihydroxyacetone phosphate + D-Glyceraldehyde | cytosol | 4.1.2.13 | SS1_RS04880 or SS1_RS08935 | -
Hexokinase (D-Mannose:ATP) | ATP + D-Mannose → ADP + H+ + D-Mannose 6-phosphate | cytosol | 2.7.1.1, 2.7.1.7 | - | -
Mannose-6-Phosphate Isomerase | D-Mannose 6-phosphate ⇌ D-Fructose 6-phosphate | cytosol | 5.3.1.8 | SS1_RS13225 or SS1_RS15510 | -
D-Fructose-6-phosphate D-erythrose-4-phosphate-lyase | D-Fructose 6-phosphate + phosphate → Acetyl phosphate + D-Erythrose 4-phosphate + H2O | cytosol | 4.1.2.22 | SS1_RS05715 | -
mannitol-1-phosphate 5-dehydrogenase | D-Mannitol 1-phosphate + NAD+ ⇌ D-Fructose 6-phosphate + H+ + NADH | cytosol | 1.1.1.17 | SS1_RS13265 | -
sorbitol-6-phosphate dehydrogenase | NAD+ + D-Sorbitol 6-phosphate ⇌ D-Fructose 6-phosphate + H+ + NADH | cytosol | 1.1.1.140 | SS1_RS06420 | -
Phosphomannomutase | D-Mannose 1-phosphate ⇌ D-Mannose 6-phosphate | cytosol | 5.4.2.8 | SS1_RS12135 | -
Hexokinase (D-Fructose:ATP) | ATP + D-Fructose → ADP + D-Fructose 6-phosphate + H+ | cytosol | 2.7.1.1, 2.7.1.4 | - | -
Alpha-galactosidase (EC 3.2.1.22) | H2O + mannotriose (beta-1,4) ⇌ D-Galactose + Melibiose | cytosol | 3.2.1.22 | SS1_RS06040 | -

Subsystem: Fructose and mannose metabolism